Pathway: Microbial metabolism in diverse environments - Escherichia coli O103:H2 12009 (EHEC) (part 2 of 2)
KEGG pathway eoh01120
Organism: Escherichia coli O103:H2 12009 (EHEC) (Prokaryotes > Bacteria > Enterobacteria > Escherichia)
Projected from a reference pathway through KEGG orthologs, so not all of it need apply to this organism.

## Further reactions
* Pyruvate <=> Acetyl-CoA. Pyruvate + CoA + NAD+ <=> Acetyl-CoA + CO2 + NADH + H+ (R00209, EC 1.2.1.104). Catalysed by pyruvate dehydrogenase E1 component: aceE (ECO103_0114); dihydrolipoyl dehydrogenase: lpd (ECO103_0116); pyruvate dehydrogenase E2 component (dihydrolipoyllysine-residue acetyltransferase): aceF (ECO103_0115).
* Pyruvate <=> Acetyl-CoA. Acetyl-CoA + Formate <=> CoA + Pyruvate (R00212, EC 2.3.1.54). Catalysed by formate C-acetyltransferase: pflB (ECO103_0946), tdcE (ECO103_3861).
* Pyruvate + Succinate semialdehyde <=> 2,4-Dihydroxyhept-2-enedioate. Succinate semialdehyde + Pyruvate <=> 2,4-Dihydroxyhept-2-enedioate (R01647, EC 4.1.2.52). Catalysed by 4-hydroxy-2-oxoheptanedioate aldolase: hpaI (ECO103_5131).
* Succinate semialdehyde <=> Succinate. Succinate semialdehyde + NAD+ + H2O <=> Succinate + NADH + H+ (R00713, EC 1.2.1.16, 1.2.1.24). Catalysed by succinate-semialdehyde dehydrogenase / glutarate-semialdehyde dehydrogenase: gabD; succinate-semialdehyde dehydrogenase: yneI (ECO103_1655).
* Succinate semialdehyde <=> Succinate. Succinate semialdehyde + NADP+ + H2O <=> Succinate + NADPH + H+ (R00714, EC 1.2.1.16, 1.2.1.79). Catalysed by succinate-semialdehyde dehydrogenase / glutarate-semialdehyde dehydrogenase: gabD; succinate-semialdehyde dehydrogenase: yneI.
* (S)-3-Hydroxybutanoyl-CoA <=> Acetoacetyl-CoA. (S)-3-Hydroxybutanoyl-CoA + NADP+ <=> Acetoacetyl-CoA + NADPH + H+ (R01976, EC 1.1.1.157). Catalysed by 3-hydroxybutyryl-CoA dehydrogenase: paaH.
* L-Glutamate <=> L-Glutamine. 2 L-Glutamate + NADP+ <=> L-Glutamine + 2-Oxoglutarate + NADPH + H+ (R00114, EC 1.4.1.13). Catalysed by glutamate synthase (NADPH) large chain: gltB; glutamate synthase (NADPH) small chain: gltD.
* 2-Oxoglutarate <=> Succinyl-CoA. 2-Oxoglutarate + CoA + NAD+ <=> Succinyl-CoA + CO2 + NADH + H+ (R08549, EC 1.2.1.105). Catalysed by 2-oxoglutarate dehydrogenase E1 component: sucA (ECO103_0719); dihydrolipoyl dehydrogenase: lpd; 2-oxoglutarate dehydrogenase E2 component (dihydrolipoamide succinyltransferase): sucB (ECO103_0720).
* L-Glutamate <=> 4-Aminobutanoate. L-Glutamate <=> 4-Aminobutanoate + CO2 (R00261, EC 4.1.1.15). Catalysed by glutamate decarboxylase: gadB (ECO103_1620), gadA (ECO103_4245).
* 4-Aminobutanoate <=> Succinate semialdehyde. 4-Aminobutanoate + 2-Oxoglutarate <=> Succinate semialdehyde + L-Glutamate (R01648, EC 2.6.1.19). Catalysed by 4-aminobutyrate aminotransferase: puuE (ECO103_1466); 4-aminobutyrate aminotransferase / (S)-3-amino-2-methylpropionate transaminase / 5-aminovalerate transaminase: gabT.
* L-Glutamate <=> L-Glutamyl-tRNA(Glu). tRNA(Glu) + L-Glutamate + ATP <=> L-Glutamyl-tRNA(Glu) + Diphosphate + AMP (R05578, EC 6.1.1.17). Catalysed by glutamyl-tRNA synthetase: gltX (ECO103_2922).
* L-Glutamyl-tRNA(Glu) <=> (S)-4-Amino-5-oxopentanoate. L-Glutamyl-tRNA(Glu) + NADPH + H+ <=> (S)-4-Amino-5-oxopentanoate + tRNA(Glu) + NADP+ (R04109, EC 1.2.1.70). Catalysed by glutamyl-tRNA reductase: hemA (ECO103_1312).
* (S)-4-Amino-5-oxopentanoate <=> 5-Aminolevulinate. 5-Aminolevulinate <=> (S)-4-Amino-5-oxopentanoate (R02272, EC 5.4.3.8). Catalysed by glutamate-1-semialdehyde 2,1-aminomutase: hemL (ECO103_0154).
* 5-Aminolevulinate <=> Porphobilinogen. 2 5-Aminolevulinate <=> Porphobilinogen + 2 H2O (R00036, EC 4.2.1.24). Catalysed by porphobilinogen synthase: hemB (ECO103_0348).
* Porphobilinogen <=> Hydroxymethylbilane. 4 Porphobilinogen + H2O <=> Hydroxymethylbilane + 4 Ammonia (R00084, EC 2.5.1.61). Catalysed by hydroxymethylbilane synthase: hemC (ECO103_4362).
* Hydroxymethylbilane <=> Uroporphyrinogen III. Hydroxymethylbilane <=> Uroporphyrinogen III + H2O (R03165, EC 4.2.1.75). Catalysed by uroporphyrinogen-III synthase: hemD (ECO103_4363).
* Uroporphyrinogen III <=> Precorrin 2. 2 S-Adenosyl-L-methionine + Uroporphyrinogen III <=> 2 S-Adenosyl-L-homocysteine + Precorrin 2 (R03194, EC 2.1.1.107). Catalysed by uroporphyrin-III C-methyltransferase / precorrin-2 dehydrogenase / sirohydrochlorin ferrochelatase: cysG (ECO103_4087); uroporphyrin-III C-methyltransferase: hemX (ECO103_4364).
* Precorrin 2 <=> Sirohydrochlorin. Precorrin 2 + NAD+ <=> Sirohydrochlorin + NADH + H+ (R03947, EC 1.3.1.76). Catalysed by uroporphyrin-III C-methyltransferase / precorrin-2 dehydrogenase / sirohydrochlorin ferrochelatase: cysG.
* Isocitrate <=> Glyoxylate. Isocitrate <=> Succinate + Glyoxylate (R00479, EC 4.1.3.1). Catalysed by isocitrate/methylisocitrate lyase: aceA.
* 3-Phospho-D-glycerate <=> 3-Phosphonooxypyruvate. 3-Phospho-D-glycerate + NAD+ <=> 3-Phosphonooxypyruvate + NADH + H+ (R01513, EC 1.1.1.95). Catalysed by D-3-phosphoglycerate dehydrogenase / 2-oxoglutarate reductase: serA (ECO103_3488).
* Glycerone phosphate <=> Methylglyoxal. Glycerone phosphate <=> Methylglyoxal + Orthophosphate (R01016, EC 4.2.3.3). Catalysed by methylglyoxal synthase: mgsA (ECO103_1009).
* D-Ribose 5-phosphate <=> 5-Phospho-alpha-D-ribose 1-diphosphate. ATP + D-Ribose 5-phosphate <=> AMP + 5-Phospho-alpha-D-ribose 1-diphosphate (R01049, EC 2.7.6.1). Catalysed by ribose-phosphate pyrophosphokinase: prsA (ECO103_1309).
* L-Serine <=> O-Acetyl-L-serine. L-Serine + Acetyl-CoA <=> O-Acetyl-L-serine + CoA (R00586, EC 2.3.1.30). Catalysed by serine O-acetyltransferase: cysE (ECO103_4572).
* Hydrogen sulfide + O-Acetyl-L-serine <=> Acetate + L-Cysteine. O-Acetyl-L-serine + Hydrogen sulfide <=> L-Cysteine + Acetate (R00897, EC 2.5.1.47). Catalysed by cysteine synthase: cysK (ECO103_2933).
* L-Serine <=> 5,10-Methylenetetrahydromethanopterin. L-Serine + 5,6,7,8-Tetrahydromethanopterin <=> 5,10-Methylenetetrahydromethanopterin + Glycine + H2O (R09099, EC 2.1.2.1). Catalysed by glycine hydroxymethyltransferase: glyA.
* 2-Phospho-D-glycerate <=> 3-Phospho-D-glycerate (R01518, EC 5.4.2.11, 5.4.2.12). Catalysed by 2,3-bisphosphoglycerate-dependent phosphoglycerate mutase: gpmA (ECO103_0743); 2,3-bisphosphoglycerate-independent phosphoglycerate mutase: gpmI (ECO103_4567); 2,3-bisphosphoglycerate-dependent phosphoglycerate mutase: ytjC (ECO103_5256).
* alpha-D-Glucose 6-phosphate <=> beta-D-Fructose 6-phosphate (R02740, EC 5.3.1.9). Catalysed by glucose-6-phosphate isomerase: pgi.
* 4-Hydroxybenzoate <=> Phenol. 4-Hydroxybenzoate <=> Phenol + CO2 (R01238, EC 4.1.1.61). Catalysed by vanillate/4-hydroxybenzoate decarboxylase subunit C: ECO103_3280; flavin prenyltransferase: ubiX (ECO103_2775), ECO103_3281; vanillate/4-hydroxybenzoate decarboxylase subunit D: ECO103_3279.
* Formate <=> CO2. Formate + NAD+ <=> H+ + CO2 + NADH (R00519, EC 1.17.1.9). Catalysed by formate dehydrogenase major subunit: fdoG (ECO103_4633); formate dehydrogenase iron-sulfur subunit: fdoH (ECO103_4634); formate dehydrogenase subunit gamma: fdoI (ECO103_4635).
* S-(Hydroxymethyl)glutathione <=> S-Formylglutathione. S-(Hydroxymethyl)glutathione + NAD+ <=> S-Formylglutathione + NADH + H+ (R06983, EC 1.1.1.284). Catalysed by S-(hydroxymethyl)glutathione dehydrogenase / alcohol dehydrogenase: frmA (ECO103_0338).
* S-Formylglutathione <=> Formate. S-Formylglutathione + H2O <=> Formate + Glutathione (R00527, EC 3.1.2.12). Catalysed by S-formylglutathione hydrolase: frmB (ECO103_0337), yeiG (ECO103_2629).
* D-Gluconic acid <=> 6-Phospho-D-gluconate. ATP + D-Gluconic acid <=> ADP + 6-Phospho-D-gluconate (R01737, EC 2.7.1.12). Catalysed by gluconokinase: gntK (ECO103_4159).
* D-Gluconic acid <=> 2-Keto-D-gluconic acid. D-Gluconic acid + NADP+ <=> 2-Keto-D-gluconic acid + NADPH + H+ (R01739, EC 1.1.1.215). Catalysed by glyoxylate/hydroxypyruvate/2-ketogluconate reductase: tiaE.
* 2-Dehydro-3-deoxy-D-gluconate <=> (4S)-4,6-Dihydroxy-2,5-dioxohexanoate. 2-Dehydro-3-deoxy-D-gluconate + NAD+ <=> (4S)-4,6-Dihydroxy-2,5-dioxohexanoate + NADH + H+ (R01542, EC 1.1.1.127). Catalysed by 2-dehydro-3-deoxy-D-gluconate 5-dehydrogenase: kduD (ECO103_3402).
* L-Aspartate 4-semialdehyde <=> (2S,4S)-4-Hydroxy-2,3,4,5-tetrahydrodipicolinate. L-Aspartate 4-semialdehyde + Pyruvate <=> (2S,4S)-4-Hydroxy-2,3,4,5-tetrahydrodipicolinate + H2O (R10147, EC 4.3.3.7). Catalysed by 4-hydroxy-tetrahydrodipicolinate synthase: dapA (ECO103_2990).
* 2-Oxohept-3-enedioate <=> 2,4-Dihydroxyhept-2-enedioate. 2-Oxohept-3-enedioate + H2O <=> 2,4-Dihydroxyhept-2-enedioate (R04132, EC 4.2.1.-). Catalysed by 2-oxo-hept-3-ene-1,7-dioate hydratase: hpaH (ECO103_5132).
* 3-Hydroxypimeloyl-CoA <=> 3-Oxopimeloyl-CoA. 3-Hydroxypimeloyl-CoA + NAD+ <=> 3-Oxopimeloyl-CoA + NADH + H+ (R05305, EC 1.1.1.35). Catalysed by 3-hydroxyacyl-CoA dehydrogenase / enoyl-CoA hydratase / 3-hydroxybutyryl-CoA epimerase: yfcX; 3-hydroxyacyl-CoA dehydrogenase / enoyl-CoA hydratase / 3-hydroxybutyryl-CoA epimerase / enoyl-CoA isomerase: fadB.
* 3-Oxopimeloyl-CoA <=> Glutaryl-CoA. 3-Oxopimeloyl-CoA + CoA <=> Glutaryl-CoA + Acetyl-CoA (R05586, EC 2.3.1.16). Catalysed by acetyl-CoA acyltransferase: yfcY, fadA.
* Xanthine <=> Urate. Xanthine + NAD+ + H2O <=> Urate + NADH + H+ (R02103, EC 1.17.1.4). Catalysed by xanthine dehydrogenase molybdenum-binding subunit: xdhA (ECO103_3441); xanthine dehydrogenase YagR molybdenum-binding subunit: yagR (ECO103_0261); xanthine dehydrogenase YagS FAD-binding subunit: yagS (ECO103_0262); xanthine dehydrogenase FAD-binding subunit: xdhB (ECO103_3442); xanthine dehydrogenase iron-sulfur-binding subunit: xdhC (ECO103_3443); xanthine dehydrogenase YagT iron-sulfur-binding subunit: yagT (ECO103_0263).
* 5-Hydroxyisourate <=> 5-Hydroxy-2-oxo-4-ureido-2,5-dihydro-1H-imidazole-5-carboxylate. 5-Hydroxyisourate + H2O <=> 5-Hydroxy-2-oxo-4-ureido-2,5-dihydro-1H-imidazole-5-carboxylate (R06601, EC 3.5.2.17). Catalysed by 5-hydroxyisourate hydrolase: yedX (ECO103_2218).
* (S)-Allantoin <=> Allantoate. (S)-Allantoin + H2O <=> Allantoate (R02425, EC 3.5.2.5). Catalysed by allantoinase: allB (ECO103_0484).
* Urea <=> HCO3- + Ammonia. Urea + 2 H2O <=> HCO3- + 2 Ammonia (R13420, EC 3.5.1.5). Catalysed by urease subunit alpha: ECO103_3799; urease subunit beta: ECO103_3798; urease subunit gamma: ECO103_3797.
* Ammonia <=> L-Glutamine. ATP + L-Glutamate + Ammonia <=> ADP + Orthophosphate + L-Glutamine (R00253, EC 6.3.1.2). Catalysed by glutamine synthetase: glnA (ECO103_4301).
* (S)-Ureidoglycolate <=> Oxalureate. (S)-Ureidoglycolate + NAD+ <=> Oxalureate + NADH + H+ (R02935, EC 1.1.1.350). Catalysed by ureidoglycolate dehydrogenase (NAD+): allD (ECO103_0489).
* (S)-Ureidoglycolate <=> Oxalureate. (S)-Ureidoglycolate + NADP+ <=> Oxalureate + NADPH + H+ (R02936, EC 1.1.1.154). Catalysed by ureidoglycolate dehydrogenase (NAD+): allD.
* Allantoate <=> (S)-Ureidoglycine. Allantoate + H2O <=> (S)-Ureidoglycine + Ammonia + CO2 (R02423, EC 3.5.3.9). Catalysed by allantoate deiminase: allC (ECO103_0488).
* (S)-Ureidoglycine <=> (S)-Ureidoglycolate. (S)-Ureidoglycine + H2O <=> (S)-Ureidoglycolate + Ammonia (R05554, EC 3.5.3.26). Catalysed by (S)-ureidoglycine aminohydrolase: ylbA (ECO103_0487).
* Dimethyl sulfide <=> Dimethyl sulfoxide. Dimethyl sulfide + Menaquinone + H2O <=> Dimethyl sulfoxide + Menaquinol (R09501, EC 1.8.5.3). Catalysed by anaerobic dimethyl sulfoxide reductase subunit A: dmsA (ECO103_0937); anaerobic dimethyl sulfoxide reductase subunit B: dmsB (ECO103_0938); anaerobic dimethyl sulfoxide reductase subunit C: dmsC (ECO103_0939).
* 3'-Phosphoadenylyl sulfate <=> Adenylyl sulfate. 3'-Phosphoadenylyl sulfate + H2O <=> Adenylyl sulfate + Orthophosphate (R00508, EC 3.1.3.7). Catalysed by 3'(2'), 5'-bisphosphate nucleotidase: cysQ (ECO103_5013).
* O-Succinyl-L-homoserine + Hydrogen sulfide <=> L-Homocysteine + Succinate (R01288, EC 2.5.1.48). Catalysed by cystathionine gamma-synthase: metB (ECO103_4696).
* Thiosulfate <=> Sulfite. Thiosulfate + Cyanide ion <=> Sulfite + Thiocyanate (R01931, EC 2.8.1.1). Catalysed by thiosulfate/3-mercaptopyruvate sulfurtransferase: sseA (ECO103_3038); thiosulfate sulfurtransferase: glpE (ECO103_4143); thiosulfate sulfurtransferase: pspE (ECO103_1472).
* Thiosulfate <=> Hydrogen sulfide. Thiosulfate + Menaquinol <=> Sulfite + Hydrogen sulfide + Menaquinone (R10149, EC 1.8.5.5). Catalysed by thiosulfate reductase cytochrome b subunit: ydhU (ECO103_1810).
* Carbamoyl phosphate <=> Ammonia + CO2. ATP + Ammonia + HCO3- <=> ADP + Carbamoyl phosphate + H2O (R00150, EC 2.7.2.2). Catalysed by carbamate kinase: yahI (ECO103_0300), ybcF (ECO103_0493), yqeA (ECO103_3449).
* D-Glucose 1-phosphate <=> UDP-glucose. UTP + D-Glucose 1-phosphate <=> Diphosphate + UDP-glucose (R00289, EC 2.7.7.9). Catalysed by UTP--glucose-1-phosphate uridylyltransferase: galU (ECO103_1338), galF (ECO103_2521).
* UDP-glucose <=> UDP-glucuronate. UDP-glucose + H2O + 2 NAD+ <=> UDP-glucuronate + 2 NADH + 2 H+ (R00286, EC 1.1.1.22). Catalysed by UDPglucose 6-dehydrogenase: ugd (ECO103_2507).
* O-Phospho-L-serine <=> L-Serine. O-Phospho-L-serine + H2O <=> L-Serine + Orthophosphate (R00582, EC 3.1.3.3). Catalysed by phosphoserine phosphatase: serB (ECO103_5249).
* (R)-Lactate <=> Pyruvate. (R)-Lactate + NAD+ <=> Pyruvate + NADH + H+ (R00704, EC 1.1.1.28). Catalysed by D-lactate dehydrogenase (quinone): dld (ECO103_2609); D-lactate dehydrogenase: ldhA (ECO103_1516).
* Ethanol <=> Acetaldehyde. Ethanol + NADP+ <=> Acetaldehyde + NADPH + H+ (R00746, EC 1.1.1.2). Catalysed by alcohol/geraniol dehydrogenase (NADP+): yjgB (ECO103_5060); alcohol dehydrogenase (NADP+): yahK (ECO103_0307).
* Ethanol <=> Acetaldehyde. Ethanol + NAD+ <=> Acetaldehyde + NADH + H+ (R00754, EC 1.1.1.1). Catalysed by S-(hydroxymethyl)glutathione dehydrogenase / alcohol dehydrogenase: frmA; alcohol dehydrogenase: eutG (ECO103_2962); acetaldehyde dehydrogenase / alcohol dehydrogenase: adhE; alcohol dehydrogenase, propanol-preferring: adhP (ECO103_1607); alcohol dehydrogenase: yiaY (ECO103_4645).
* D-Fructose 1-phosphate <=> Glycerone phosphate. D-Fructose 1-phosphate <=> Glycerone phosphate + D-Glyceraldehyde (R02568, EC 4.1.2.13). Catalysed by fructose-bisphosphate aldolase, class II: fbaA; fructose-bisphosphate aldolase, class I: fbaB.
* D-Glucose 1-phosphate <=> alpha-D-Glucose. D-Glucose 1-phosphate + H2O <=> alpha-D-Glucose + Orthophosphate (R00947, EC 3.1.3.10). Catalysed by glucose-1-phosphatase: agp (ECO103_1048); glucose-1-phosphatase: yihX (ECO103_4286).
* alpha-D-Glucose <=> beta-D-Glucose (R01602, EC 5.1.3.3). Catalysed by aldose 1-epimerase: galM (ECO103_0744), yihR (ECO103_4292).
* beta-D-Glucose <=> beta-D-Glucose 6-phosphate. ATP + beta-D-Glucose <=> ADP + beta-D-Glucose 6-phosphate (R01600, EC 2.7.1.2). Catalysed by glucokinase: glk (ECO103_2913).
* alpha-D-Glucose <=> alpha-D-Glucose 6-phosphate. ATP + alpha-D-Glucose <=> ADP + alpha-D-Glucose 6-phosphate (R01786, EC 2.7.1.2). Catalysed by glucokinase: glk.
* D-Glucose 1-phosphate <=> alpha-D-Glucose 6-phosphate (R00959, EC 5.4.2.2). Catalysed by phosphoglucomutase: pgm (ECO103_0685).
* Butanal <=> Butanoyl-CoA. Butanal + CoA + NAD+ <=> Butanoyl-CoA + NADH + H+ (R01172, EC 1.2.1.10). Catalysed by acetaldehyde dehydrogenase / alcohol dehydrogenase: adhE; acetaldehyde dehydrogenase: mhpF.
* Benzoyl phosphate <=> Benzoate. Benzoyl phosphate + H2O <=> Benzoate + Orthophosphate (R01421, EC 3.6.1.7). Catalysed by acylphosphatase: yccX (ECO103_1014).
* D-Glucuronate <=> D-Fructuronate (R01482, EC 5.3.1.12). Catalysed by glucuronate isomerase: uxaC.
* Pyridoxine <=> Pyridoxal. Pyridoxine + NADP+ <=> Pyridoxal + NADPH + H+ (R01708, EC 1.1.1.65). Catalysed by pyridoxine 4-dehydrogenase: ydbC (ECO103_1538).
* Pyridoxamine <=> Pyridoxal. Pyridoxamine + H2O + Oxygen <=> Pyridoxal + Ammonia + Hydrogen peroxide (R01710, EC 1.4.3.5). Catalysed by pyridoxamine 5'-phosphate oxidase: pdxH (ECO103_1779).
* Pyridoxine <=> Pyridoxal. Pyridoxine + Oxygen <=> Pyridoxal + Hydrogen peroxide (R01711, EC 1.4.3.5). Catalysed by pyridoxamine 5'-phosphate oxidase: pdxH.
* L-Homoserine <=> O-Phospho-L-homoserine. ATP + L-Homoserine <=> ADP + O-Phospho-L-homoserine (R01771, EC 2.7.1.39). Catalysed by homoserine kinase: thrB (ECO103_0003).
* O-Phospho-L-homoserine <=> L-Threonine. O-Phospho-L-homoserine + H2O <=> L-Threonine + Orthophosphate (R01466, EC 4.2.3.1). Catalysed by threonine synthase: thrC (ECO103_0004).
* L-Threonine <=> Glycine. L-Threonine <=> Glycine + Acetaldehyde (R00751, EC 4.1.2.48). Catalysed by threonine aldolase: ltaE (ECO103_0914).
* L-Homoserine <=> L-Aspartate 4-semialdehyde. L-Homoserine + NAD+ <=> L-Aspartate 4-semialdehyde + NADH + H+ (R01773, EC 1.1.1.3). Catalysed by bifunctional aspartokinase / homoserine dehydrogenase 1: thrA; bifunctional aspartokinase / homoserine dehydrogenase 2: metL.
* L-Homoserine <=> L-Aspartate 4-semialdehyde. L-Homoserine + NADP+ <=> L-Aspartate 4-semialdehyde + NADPH + H+ (R01775, EC 1.1.1.3). Catalysed by bifunctional aspartokinase / homoserine dehydrogenase 1: thrA; bifunctional aspartokinase / homoserine dehydrogenase 2: metL.
* L-Homoserine <=> O-Succinyl-L-homoserine. Succinyl-CoA + L-Homoserine <=> CoA + O-Succinyl-L-homoserine (R01777, EC 2.3.1.46). Catalysed by homoserine O-succinyltransferase/O-acetyltransferase: metA (ECO103_4757).
* Pectin <=> Pectate. Pectin + n H2O <=> n Methanol + Pectate (R02362, EC 3.1.1.11). Catalysed by pectinesterase: ybhC (ECO103_0760).
* L-Rhamnose <=> L-Rhamnulose (R02437, EC 5.3.1.14). Catalysed by L-rhamnose isomerase: rhaA (ECO103_4624).
* L-Rhamnulose <=> L-Rhamnulose 1-phosphate. ATP + L-Rhamnulose <=> ADP + L-Rhamnulose 1-phosphate (R03014, EC 2.7.1.5). Catalysed by rhamnulokinase: rhaB (ECO103_4623).
* L-Rhamnulose 1-phosphate <=> (S)-Lactaldehyde + Glycerone phosphate. L-Rhamnulose 1-phosphate <=> Glycerone phosphate + (S)-Lactaldehyde (R02263, EC 4.1.2.19). Catalysed by rhamnulose-1-phosphate aldolase: rhaD (ECO103_4625).
* (S)-Lactaldehyde <=> (S)-Lactate. (S)-Lactaldehyde + NAD+ + H2O <=> (S)-Lactate + NADH + H+ (R01446, EC 1.2.1.22). Catalysed by lactaldehyde dehydrogenase / glycolaldehyde dehydrogenase: aldA.
* D-Mannonate <=> D-Fructuronate. D-Mannonate + NAD+ <=> D-Fructuronate + NADH + H+ (R02454, EC 1.1.1.57). Catalysed by fructuronate reductase: uxuB (ECO103_5104).
* Trimethylamine N-oxide <=> Trimethylamine. Trimethylamine + 2 Ferricytochrome c + H2O <=> Trimethylamine N-oxide + 2 Ferrocytochrome c + 2 H+ (R02560, EC 1.7.2.3). Catalysed by trimethylamine-N-oxide reductase (cytochrome c): torA (ECO103_1042); trimethylamine-N-oxide reductase (cytochrome c): torZ (ECO103_2134).
* 4-Hydroxyphenylacetate <=> 3,4-Dihydroxyphenylacetate. 4-Hydroxyphenylacetate + Oxygen + NADH + H+ <=> 3,4-Dihydroxyphenylacetate + NAD+ + H2O (R02698, EC 1.14.14.9). Catalysed by 4-hydroxyphenylacetate 3-monooxygenase: hpaB (ECO103_5128); flavin reductase (NADH): hpaC (ECO103_5127).
* N-Succinyl-LL-2,6-diaminoheptanedioate <=> LL-2,6-Diaminoheptanedioate. N-Succinyl-LL-2,6-diaminoheptanedioate + H2O <=> Succinate + LL-2,6-Diaminoheptanedioate (R02734, EC 3.5.1.18). Catalysed by succinyl-diaminopimelate desuccinylase: dapE (ECO103_2981).
* LL-2,6-Diaminoheptanedioate <=> meso-2,6-Diaminoheptanedioate (R02735, EC 5.1.1.7). Catalysed by diaminopimelate epimerase: dapF (ECO103_4355).
* meso-2,6-Diaminoheptanedioate <=> L-Lysine. meso-2,6-Diaminoheptanedioate <=> L-Lysine + CO2 (R00451, EC 4.1.1.20). Catalysed by diaminopimelate decarboxylase: lysA (ECO103_3398).
* Oxamate + Carbamoyl phosphate <=> Oxalureate. Carbamoyl phosphate + Oxamate <=> Orthophosphate + Oxalureate (R02937, EC 2.1.3.5). Catalysed by oxamate carbamoyltransferase subunit AllF: fdrA (ECO103_0490).
* L-Fucose <=> L-Fuculose (R03163, EC 5.3.1.25, 5.3.1.3). Catalysed by L-fucose/D-arabinose isomerase: fucI (ECO103_3345).
* L-Fuculose <=> L-Fuculose 1-phosphate. ATP + L-Fuculose <=> ADP + L-Fuculose 1-phosphate (R03241, EC 2.7.1.51). Catalysed by L-fuculokinase: fucK (ECO103_3346).
* L-Fuculose 1-phosphate <=> (S)-Lactaldehyde + Glycerone phosphate. L-Fuculose 1-phosphate <=> Glycerone phosphate + (S)-Lactaldehyde (R02262, EC 4.1.2.17). Catalysed by L-fuculose-phosphate aldolase: fucA (ECO103_3343).
* D-Fructose <=> D-Fructose 1-phosphate. Protein N(pi)-phospho-L-histidine + D-Fructose <=> Protein histidine + D-Fructose 1-phosphate (R03232, EC 2.7.1.202). Catalysed by fructose PTS system EIIBC or EIIC component: fruA (ECO103_2642).
* D-Allose <=> D-Allose 6-phosphate. ATP + D-Allose <=> ADP + D-Allose 6-phosphate (R03576, EC 2.7.1.55). Catalysed by allose kinase: alsK (ECO103_4836).
* D-Allose 6-phosphate <=> D-Allulose 6-phosphate (R09030, EC 5.3.1.6). Catalysed by ribose 5-phosphate isomerase B: rpiB.
* D-Allulose 6-phosphate <=> D-Fructose 6-phosphate (R09031, EC 5.1.3.-). Catalysed by D-allulose-6-phosphate 3-epimerase: alsE (ECO103_4837).
* Geraniol <=> Geranial. Geraniol + NADP+ <=> Geranial + NADPH + H+ (R03581, EC 1.1.1.183). Catalysed by alcohol/geraniol dehydrogenase (NADP+): yjgB.
* 7-Methyl-3-oxo-6-octenoyl-CoA <=> 5-Methylhex-4-enoyl-CoA + Acetyl-CoA. 7-Methyl-3-oxo-6-octenoyl-CoA + CoA <=> 5-Methylhex-4-enoyl-CoA + Acetyl-CoA (R08091, EC 2.3.1.16). Catalysed by acetyl-CoA acyltransferase: yfcY, fadA.
* (2E)-5-Methylhexa-2,4-dienoyl-CoA <=> 3-Hydroxy-5-methylhex-4-enoyl-CoA. (2E)-5-Methylhexa-2,4-dienoyl-CoA + H2O <=> 3-Hydroxy-5-methylhex-4-enoyl-CoA (R08093, EC 4.2.1.17). Catalysed by enoyl-CoA hydratase: paaF; 3-hydroxyacyl-CoA dehydrogenase / enoyl-CoA hydratase / 3-hydroxybutyryl-CoA epimerase: yfcX; 3-hydroxyacyl-CoA dehydrogenase / enoyl-CoA hydratase / 3-hydroxybutyryl-CoA epimerase / enoyl-CoA isomerase: fadB.
* 3-Hydroxy-5-methylhex-4-enoyl-CoA <=> 5-Methyl-3-oxo-4-hexenoyl-CoA. 3-Hydroxy-5-methylhex-4-enoyl-CoA + NAD+ <=> 5-Methyl-3-oxo-4-hexenoyl-CoA + NADH + H+ (R08094, EC 1.1.1.35). Catalysed by 3-hydroxyacyl-CoA dehydrogenase / enoyl-CoA hydratase / 3-hydroxybutyryl-CoA epimerase: yfcX; 3-hydroxyacyl-CoA dehydrogenase / enoyl-CoA hydratase / 3-hydroxybutyryl-CoA epimerase / enoyl-CoA isomerase: fadB.
* 5-Methyl-3-oxo-4-hexenoyl-CoA <=> 3-Methylcrotonyl-CoA. 5-Methyl-3-oxo-4-hexenoyl-CoA + CoA <=> 3-Methylcrotonyl-CoA + Acetyl-CoA (R08095, EC 2.3.1.16). Catalysed by acetyl-CoA acyltransferase: yfcY, fadA.
* O-Phospho-L-serine <=> 3-Phosphonooxypyruvate. O-Phospho-L-serine + 2-Oxoglutarate <=> 3-Phosphonooxypyruvate + L-Glutamate (R04173, EC 2.6.1.52). Catalysed by phosphoserine aminotransferase: serC (ECO103_0950).
* 2,3,4,5-Tetrahydrodipicolinate <=> (2S,4S)-4-Hydroxy-2,3,4,5-tetrahydrodipicolinate. 2,3,4,5-Tetrahydrodipicolinate + NAD+ + H2O <=> (2S,4S)-4-Hydroxy-2,3,4,5-tetrahydrodipicolinate + NADH + H+ (R04198, EC 1.17.1.8). Catalysed by 4-hydroxy-tetrahydrodipicolinate reductase: dapB (ECO103_0032).
* 2,3,4,5-Tetrahydrodipicolinate <=> (2S,4S)-4-Hydroxy-2,3,4,5-tetrahydrodipicolinate. 2,3,4,5-Tetrahydrodipicolinate + NADP+ + H2O <=> (2S,4S)-4-Hydroxy-2,3,4,5-tetrahydrodipicolinate + NADPH + H+ (R04199, EC 1.17.1.8). Catalysed by 4-hydroxy-tetrahydrodipicolinate reductase: dapB.
* Protoanemonin <=> cis-Acetylacrylate. Protoanemonin + H2O <=> cis-Acetylacrylate (R05510, EC 3.1.1.45). Catalysed by carboxymethylenebutenolidase: yghX (ECO103_3684), ysgA (ECO103_4333).
* 2,3,4,5-Tetrahydrodipicolinate <=> N-Succinyl-2-L-amino-6-oxoheptanedioate. Succinyl-CoA + 2,3,4,5-Tetrahydrodipicolinate + H2O <=> CoA + N-Succinyl-2-L-amino-6-oxoheptanedioate (R04365, EC 2.3.1.117). Catalysed by 2,3,4,5-tetrahydropyridine-2,6-dicarboxylate N-succinyltransferase: dapD (ECO103_0164).
* N-Succinyl-LL-2,6-diaminoheptanedioate <=> N-Succinyl-2-L-amino-6-oxoheptanedioate. N-Succinyl-LL-2,6-diaminoheptanedioate + 2-Oxoglutarate <=> N-Succinyl-2-L-amino-6-oxoheptanedioate + L-Glutamate (R04475, EC 2.6.1.17). Catalysed by acetylornithine/N-succinyldiaminopimelate aminotransferase: argD (ECO103_4078).
* cis-4-Carboxymethylenebut-2-en-4-olide <=> 2-Maleylacetate. cis-4-Carboxymethylenebut-2-en-4-olide + H2O <=> 2-Maleylacetate (R03893, EC 3.1.1.45). Catalysed by carboxymethylenebutenolidase: yghX, ysgA.
* trans-3-Chloro-2-propene-1-ol <=> trans-3-Chloroallyl aldehyde. trans-3-Chloro-2-propene-1-ol + NAD+ <=> trans-3-Chloroallyl aldehyde + NADH + H+ (R05233, EC 1.1.1.1). Catalysed by S-(hydroxymethyl)glutathione dehydrogenase / alcohol dehydrogenase: frmA; acetaldehyde dehydrogenase / alcohol dehydrogenase: adhE; alcohol dehydrogenase, propanol-preferring: adhP; alcohol dehydrogenase: yiaY.
* cis-3-Chloro-2-propene-1-ol <=> cis-3-Chloroallyl aldehyde. cis-3-Chloro-2-propene-1-ol + NAD+ <=> cis-3-Chloroallyl aldehyde + NADH + H+ (R05234, EC 1.1.1.1). Catalysed by S-(hydroxymethyl)glutathione dehydrogenase / alcohol dehydrogenase: frmA; acetaldehyde dehydrogenase / alcohol dehydrogenase: adhE; alcohol dehydrogenase, propanol-preferring: adhP; alcohol dehydrogenase: yiaY.
* Phenylacetaldehyde <=> Phenylacetic acid. Phenylacetaldehyde + NAD+ + H2O <=> Phenylacetic acid + NADH + H+ (R02536, EC 1.2.1.39). Catalysed by phenylacetaldehyde dehydrogenase: feaB (ECO103_1522).
* Benzoylacetyl-CoA <=> Benzoyl-CoA. Benzoylacetyl-CoA + CoA <=> Benzoyl-CoA + Acetyl-CoA (R05506, EC 2.3.1.16). Catalysed by acetyl-CoA acyltransferase: yfcY, fadA.
* 3-(2,3-Dihydroxyphenyl)propanoate <=> 2-Hydroxy-6-oxonona-2,4-diene-1,9-dioate. 3-(2,3-Dihydroxyphenyl)propanoate + Oxygen <=> 2-Hydroxy-6-oxonona-2,4-diene-1,9-dioate (R04376, EC 1.13.11.16). Catalysed by 2,3-dihydroxyphenylpropionate 1,2-dioxygenase: mhpB.
* 3-(3-Hydroxyphenyl)propanoic acid <=> 3-(2,3-Dihydroxyphenyl)propanoate. 3-(3-Hydroxyphenyl)propanoic acid + Oxygen + NADH + H+ <=> 3-(2,3-Dihydroxyphenyl)propanoate + H2O + NAD+ (R06786, EC 1.14.13.127). Catalysed by 3-(3-hydroxy-phenyl)propionate hydroxylase: mhpA.
* Phenylpropanoate <=> cis-3-(Carboxy-ethyl)-3,5-cyclo-hexadiene-1,2-diol. Phenylpropanoate + Oxygen + NADH + H+ <=> cis-3-(Carboxy-ethyl)-3,5-cyclo-hexadiene-1,2-diol + NAD+ (R06782, EC 1.14.12.19). Catalysed by 3-phenylpropionate/trans-cinnamate dioxygenase ferredoxin reductase component: hcaD; 3-phenylpropionate/trans-cinnamate dioxygenase subunit alpha: hcaE; 3-phenylpropionate/trans-cinnamate dioxygenase ferredoxin component: hcaC.
* cis-3-(Carboxy-ethyl)-3,5-cyclo-hexadiene-1,2-diol <=> 3-(2,3-Dihydroxyphenyl)propanoate. cis-3-(Carboxy-ethyl)-3,5-cyclo-hexadiene-1,2-diol + NAD+ <=> 3-(2,3-Dihydroxyphenyl)propanoate + NADH + H+ (R06784, EC 1.3.1.87). Catalysed by 2,3-dihydroxy-2,3-dihydrophenylpropionate dehydrogenase: hcaB.
* Lactoyl-CoA <=> (S)-Lactate. Lactoyl-CoA + Acetate <=> (S)-Lactate + Acetyl-CoA (R05508, EC 2.8.3.1). Catalysed by propionate CoA-transferase: ECO103_5000.
* cis-2-Chloro-4-carboxymethylenebut-2-en-1,4-olide <=> 2-Chloromaleylacetate. cis-2-Chloro-4-carboxymethylenebut-2-en-1,4-olide + H2O <=> 2-Chloromaleylacetate (R05511, EC 3.1.1.45). Catalysed by carboxymethylenebutenolidase: yghX, ysgA.
* trans-4-Carboxymethylenebut-2-en-4-olide <=> 2-Maleylacetate. trans-4-Carboxymethylenebut-2-en-4-olide + H2O <=> 2-Maleylacetate (R06838, EC 3.1.1.45). Catalysed by carboxymethylenebutenolidase: yghX, ysgA.
* D-Mannonate <=> 2-Dehydro-3-deoxy-D-gluconate. D-Mannonate <=> 2-Dehydro-3-deoxy-D-gluconate + H2O (R05606, EC 4.2.1.8). Catalysed by mannonate dehydratase: uxuA (ECO103_5103); mannonate dehydratase: rspA (ECO103_1720), ECO103_4717.
* 2,5-Dichloro-carboxymethylenebut-2-en-4-olide <=> 2,5-Dichloro-4-oxohex-2-enedioate. 2,5-Dichloro-carboxymethylenebut-2-en-4-olide + H2O <=> 2,5-Dichloro-4-oxohex-2-enedioate (R06835, EC 3.1.1.45). Catalysed by carboxymethylenebutenolidase: yghX, ysgA.
* 1-Hydroxymethylnaphthalene <=> 1-Naphthaldehyde. 1-Hydroxymethylnaphthalene + NAD+ <=> 1-Naphthaldehyde + NADH + H+ (R06917, EC 1.1.1.1). Catalysed by S-(hydroxymethyl)glutathione dehydrogenase / alcohol dehydrogenase: frmA; acetaldehyde dehydrogenase / alcohol dehydrogenase: adhE; alcohol dehydrogenase, propanol-preferring: adhP; alcohol dehydrogenase: yiaY.
* (2-Naphthyl)methanol <=> 2-Naphthaldehyde. (2-Naphthyl)methanol + NAD+ <=> 2-Naphthaldehyde + NADH + H+ (R06927, EC 1.1.1.1). Catalysed by S-(hydroxymethyl)glutathione dehydrogenase / alcohol dehydrogenase: frmA; acetaldehyde dehydrogenase / alcohol dehydrogenase: adhE; alcohol dehydrogenase, propanol-preferring: adhP; alcohol dehydrogenase: yiaY.
* 3-Hydroxy-5-oxohexanoate <=> 3-Hydroxy-5-oxohexanoyl-CoA. 3-Hydroxy-5-oxohexanoate + Acetyl-CoA <=> 3-Hydroxy-5-oxohexanoyl-CoA + Acetate (R07832, EC 2.8.3.8). Catalysed by acetate CoA-transferase: ydiF (ECO103_1837).
* Trinitrotoluene <=> 4-Hydroxylamino-2,6-dinitrotoluene. Trinitrotoluene + 2 NADPH + 2 H+ <=> 4-Hydroxylamino-2,6-dinitrotoluene + 2 NADP+ + H2O (R08014, EC 1.-.-.-). Catalysed by nitroreductase: nfsA (ECO103_0895); nitroreductase / dihydropteridine reductase: nfnB (ECO103_0583); N-ethylmaleimide reductase: nemA (ECO103_1791).
* 2,4-Diamino-6-nitrotoluene <=> 2,4-Diamino-6-hydroxylaminotoluene (R08034, EC 1.12.99.6). Catalysed by hydrogenase large subunit: hyaB (ECO103_1018), hybC (ECO103_3679); hydrogenase small subunit: hyaA (ECO103_1017), hybO (ECO103_3682).
* Trinitrotoluene <=> 4-Hydroxylamino-2,6-dinitrotoluene. Trinitrotoluene + 2 NADH + 2 H+ <=> 4-Hydroxylamino-2,6-dinitrotoluene + 2 NAD+ + H2O (R08017, EC 1.-.-.-). Catalysed by nitroreductase: nfsA; nitroreductase / dihydropteridine reductase: nfnB; N-ethylmaleimide reductase: nemA.
* Trinitrotoluene <=> 2-Hydroxylamino-4,6-dinitrotoluene. Trinitrotoluene + 2 NADH + 2 H+ <=> 2-Hydroxylamino-4,6-dinitrotoluene + 2 NAD+ + H2O (R08042, EC 1.-.-.-). Catalysed by nitroreductase: nfsA; nitroreductase / dihydropteridine reductase: nfnB; N-ethylmaleimide reductase: nemA.
* Nerol <=> cis-Citral. Nerol + NADP+ <=> cis-Citral + NADPH + H+ (R08083, EC 1.1.1.183). Catalysed by alcohol/geraniol dehydrogenase (NADP+): yjgB.
* 5-Fluoromuconolactone <=> 2-Maleylacetate. 5-Fluoromuconolactone + H2O <=> 2-Maleylacetate + Hydrofluoric acid (R08120, EC 3.1.1.45). Catalysed by carboxymethylenebutenolidase: yghX, ysgA.
* 4-Fluoromuconolactone <=> 2-Maleylacetate. 4-Fluoromuconolactone + H2O <=> 2-Maleylacetate + Hydrofluoric acid (R08121, EC 3.1.1.45). Catalysed by carboxymethylenebutenolidase: yghX, ysgA.
* 2,3,5-Trichlorodienelactone <=> 2,3,5-Trichloromaleylacetate. 2,3,5-Trichlorodienelactone + H2O <=> 2,3,5-Trichloromaleylacetate (R09136, EC 3.1.1.45). Catalysed by carboxymethylenebutenolidase: yghX, ysgA.
* 3-Chloro-2-methyldienelactone <=> 3-Chloro-2-methylmaleylacetate. 3-Chloro-2-methyldienelactone + H2O <=> 3-Chloro-2-methylmaleylacetate (R09220, EC 3.1.1.45). Catalysed by carboxymethylenebutenolidase: yghX, ysgA.
* 2-Chloro-5-methyl-cis-dienelactone <=> 2-Chloro-5-methylmaleylacetate. 2-Chloro-5-methyl-cis-dienelactone + H2O <=> 2-Chloro-5-methylmaleylacetate (R09222, EC 3.1.1.45). Catalysed by carboxymethylenebutenolidase: yghX, ysgA.
* (R)-Lactate <=> Methylglyoxal. (R)-Lactate <=> Methylglyoxal + H2O (R09796, EC 4.2.1.130). Catalysed by D-lactate dehydratase / protein deglycase: hchA (ECO103_2215).
* Methanesulfonic acid <=> Sulfite. Methanesulfonic acid + Reduced FMN + Oxygen <=> FMN + Sulfite + H2O + Formaldehyde (R10206, EC 1.14.14.34, 1.14.14.5). Catalysed by FMN reductase: ssuE (ECO103_0982); alkanesulfonate monooxygenase: ssuD (ECO103_0980).
* 3,24-Dioxocholest-4-en-26-oyl-CoA <=> 3-Oxochol-4-en-24-oyl-CoA. 3,24-Dioxocholest-4-en-26-oyl-CoA + CoA <=> 3-Oxochol-4-en-24-oyl-CoA + Propanoyl-CoA (R13467, EC 2.3.1.16). Catalysed by acetyl-CoA acyltransferase: yfcY, fadA.
* 3,22-Dioxochol-4-en-24-oyl-CoA <=> 3-Oxopregnene-20-carboxyl-CoA. 3,22-Dioxochol-4-en-24-oyl-CoA + CoA <=> 3-Oxopregnene-20-carboxyl-CoA + Acetyl-CoA (R13471, EC 2.3.1.16). Catalysed by acetyl-CoA acyltransferase: yfcY, fadA.
* 3-[(3aS,4S,5R,7aS)-5-Hydroxy-7a-methyl-1-oxooctahydro-1H-inden-4-yl]-3-oxopropanoyl-CoA <=> (3aS,4S,5R,7aS)-5-Hydroxy-7a-methyl-1-oxooctahydro-1H-indene-4-carboxyl-CoA + Acetyl-CoA. 3-[(3aS,4S,5R,7aS)-5-Hydroxy-7a-methyl-1-oxooctahydro-1H-inden-4-yl]-3-oxopropanoyl-CoA + CoA <=> (3aS,4S,5R,7aS)-5-Hydroxy-7a-methyl-1-oxooctahydro-1H-indene-4-carboxyl-CoA + Acetyl-CoA (R13479, EC 2.3.1.16). Catalysed by acetyl-CoA acyltransferase: yfcY, fadA.
* 9-Carboxy-6-methyl-3,7-dioxononanoyl-CoA <=> 7-Carboxy-4-methyl-5-oxoheptanoyl-CoA. 9-Carboxy-6-methyl-3,7-dioxononanoyl-CoA + CoA <=> 7-Carboxy-4-methyl-5-oxoheptanoyl-CoA + Acetyl-CoA (R13483, EC 2.3.1.16). Catalysed by acetyl-CoA acyltransferase: yfcY, fadA.

## Other genes on the map
* kduI (ECO103_3403): predicted 5-keto 4-deoxyuronate isomerase [K01815; EC 5.3.1.17]
* fucU (ECO103_3347): L-fucose mutarotase [K02431; EC 5.1.3.29]
* torC (ECO103_1041): trimethylamine N-oxide reductase I, cytochrome c-type subunit [K03532]
* torD (ECO103_1043): chaperone [K03533]
* fdx (ECO103_3042): [2Fe-2S] ferredoxin [K04755]
* torY (ECO103_2135): TMAO reductase III (TorYZ), cytochrome c-type subunit TorY [K07821]

## Modules complete in this genome
* Pentose phosphate pathway (Pentose phosphate cycle) (M00004)
* Pentose phosphate pathway, oxidative phase, glucose-6P => ribulose-5P (M00006)
* Pentose phosphate pathway, non-oxidative phase, fructose-6P => ribose-5P (M00007)
* Entner-Doudoroff pathway, glucose-6P => glyceraldehyde-3P + pyruvate (M00008)
* Assimilatory sulfate reduction, sulfate => H2S (M00176)
* Homoprotocatechuate degradation, homoprotocatechuate => 2-oxohept-3-enedioate (M00533)
* Trans-cinnamate degradation, trans-cinnamate => acetyl-CoA (M00545)
* Ascorbate degradation, ascorbate => D-xylulose-5P (M00550)
* Dissimilatory nitrate reduction, nitrate => ammonia (M00530)
* Galacturonate degradation, bacteria, galacturonate => pyruvate + glyceraldehyde-3P (M00631)
* Phosphate acetyltransferase-acetate kinase pathway, acetyl-CoA => acetate (M00579)
* CAM (Crassulacean acid metabolism), dark (M00168)
* Phenylacetate degradation, phenylaxetate => acetyl-CoA/succinyl-CoA (M00878)
* Lysine degradation, bacteria, L-lysine => succinate (M00956)
* Methylcitrate cycle (M00982)
